Glycine, serine, alanine, and threonine metabolism in Acidovorax caeni R 24608
Subsystem of EMBL GEMs Acidovorax caeni R 24608, a genome-scale metabolic model of Acidovorax caeni R 24608. It holds 3 reactions and 2 genes.
The model file names no subsystems; reactions are grouped by the subsystem or pathway that their identifiers have in BiGG, VMH, KEGG or MetaCyc, so a group may be only a fragment of its pathway.

reaction | equation | compartment | EC | gene rule | PMID
HSDx | L-Homoserine + NAD+ ⇌ L-Aspartate 4-semialdehyde + H+ + NADH | cytosol | 1.1.1.3 | WP_054254844.1 | -
THRA2i: L-allo-Threonine Aldolase | L-Allo-threonine → Acetaldehyde + Glycine | cytosol | 4.1.2.5 | WP_054257268.1 | -
THRAi: Threonine aldolase | L-Threonine → Acetaldehyde + Glycine | cytosol | 4.1.2.5 | WP_054257268.1 | -

Genes: WP_054254844.1, WP_054257268.1